One subsystem of Path2Models BMID000000140844, a genome-scale metabolic model of Owenweeksia hongkongensis (strain DSM 17368 / JCM 12287 / NRRL B-23963): 10 reactions and 19 genes.
The model assigns no subsystems; reactions are grouped by the KEGG pathway of their KEGG reaction, so a group may be only a fragment of its pathway. Arrows are two-way because the pipeline did not curate directions.

1. Acyl-[acyl-carrier-protein],hydrogen-donor:oxygen oxidoreductase, EC 1.14.19.2
   Oleoyl-[acyl-carrier protein] + 2 H2O + an oxidized electron acceptor <=> Octadecanoyl-[acyl-carrier protein] + AH2 + dioxygen  (intracellular)
   Genes: Oweho_0169
   KEGG R03370

2. R07765, EC 1.3.1.93
   H(+) + NADH(2-) + (2E)-Octadecenoyl-[acp] <=> Octadecanoyl-[acyl-carrier protein] + NAD(+)  (intracellular)
   Genes: Oweho_0824 or Oweho_0138
   KEGG R07765

3. steroyl-CoA,hydrogen-donor:oxygen oxidoreductase, EC 1.14.19.1
   2 H(+) + 2 ferrocytochrome b5 + stearoyl-CoA(4-) + dioxygen <=> 2 ferricytochrome b5 + 2 H2O + oleoyl-CoA(4-)  (intracellular)
   Genes: Oweho_0169 or MetaCyc_GHWV_169_MONOMER or MetaCyc_GHWV_550_MONOMER or MetaCyc_GHWV_1245_MONOMER or MetaCyc_GHWV_2758_MONOMER
   KEGG R02222

4. R07764, EC 4.2.1.134
   H2O + (2E)-Octadecenoyl-[acp] <=> 3-Hydroxyoctadecanoyl-[acp]  (intracellular)
   Genes: Oweho_0670 or Oweho_1227
   KEGG R07764

5. R07763, EC 1.1.1.100
   H(+) + 3-Oxostearoyl-[acp] + NADPH <=> 3-Hydroxyoctadecanoyl-[acp] + NADP(+)  (intracellular)
   Genes: Oweho_0697 or Oweho_1213 or Oweho_2501 or Oweho_2602
   KEGG R07763

6. R07759, EC 1.1.1.-, 1.1.1.211, 1.1.1.330
   H(+) + 3-oxooctadecanoyl-CoA(4-) + NADPH <=> 3-hydroxyoctadecanoyl-CoA(4-) + NADP(+)  (intracellular)
   Genes: Oweho_0697 or Oweho_1213 or Oweho_2501 or Oweho_2602
   KEGG R07759

7. R07760, EC 4.2.1.-, 4.2.1.134, 4.2.1.17, 4.2.1.74
   H2O + trans-2-octadecenoyl-CoA(4-) <=> 3-hydroxyoctadecanoyl-CoA(4-)  (intracellular)
   KEGG R07760

8. R07762, EC 2.3.1.179, 2.3.1.199, 2.3.1.41
   CO(2) + 3-Oxostearoyl-[acp] + holo-[acyl-carrier protein] <=> carboxyacetyl-[acyl-carrier protein] + palmitoyl-[acyl-carrier protein]  (intracellular)
   Genes: Oweho_2357 or Oweho_1214 or Oweho_1219 or Oweho_1222
   KEGG R07762

9. Palmitoyl-CoA hydrolase, EC 3.1.2.2, 3.1.2.22
   H2O + palmitoyl-CoA <=> H(+) + palmitate + CoA  (intracellular)
   Genes: Oweho_0225 or MetaCyc_GHWV_940_MONOMER
   KEGG R01274

10. Stearoyl-CoA hydrolase, EC 3.1.2.2, 3.1.2.20
   H2O + stearoyl-CoA(4-) <=> H(+) + CoA + stearate  (intracellular)
   KEGG R08174

Genes: Oweho_0169, Oweho_0824, Oweho_0138, Oweho_0670, Oweho_1227, Oweho_2357, Oweho_1214, Oweho_1219, Oweho_1222, Oweho_0697, Oweho_1213, Oweho_2501, Oweho_2602, MetaCyc_GHWV_169_MONOMER, MetaCyc_GHWV_550_MONOMER, MetaCyc_GHWV_1245_MONOMER, MetaCyc_GHWV_2758_MONOMER, Oweho_0225, MetaCyc_GHWV_940_MONOMER

Subsystem: Biosynthesis of unsaturated fatty acids